A KEGG organism pathway
Organism: Canis lupus dingo (dingo) (Eukaryotes > Animals > Mammals > Carnivora)
Derived from the reference map by orthology, which does not show that the pathway is active here.

[Genes]
DNTT (112672117): DNA nucleotidylexotransferase isoform X3 [K00977; EC 2.7.7.31]
CD38 (112653383): ADP-ribosyl cyclase/cyclic ADP-ribose hydrolase 1 [K01242; EC 3.2.2.6, 2.4.99.20]
MME (112652529): neprilysin isoform X1 [K01389; EC 3.4.24.11]
TNF (112641287): tumor necrosis factor [K03156]
CD55 (112648314): decay accelerating factor [K04006]
CD59 (112663445): CD59 antigen [K04008]
112648316: complement receptor type 2 [K04012]
IL1A (112664387): interleukin-1 alpha [K04383]
IL1R1 (112669932): interleukin-1 receptor type 1 isoform X1 [K04386]
IL1R2 (112669967): interleukin-1 receptor type 2 isoform X2 [K04387]
CD14 (112658985): monocyte differentiation antigen CD14 [K04391]
IL1B (112664386): interleukin-1 beta [K04519]
IL3RA (112651949): interleukin-3 receptor subunit alpha isoform X2 [K04737]
IL6R (112647724): interleukin-6 receptor subunit alpha isoform X1 [K05055]
IL11RA (112649975): interleukin-11 receptor subunit alpha isoform X1 [K05056]
CSF3R (112642387): granulocyte colony-stimulating factor receptor isoform X1 [K05061]
112651927: granulocyte-macrophage colony-stimulating factor receptor subunit alpha isoform X1 [K05066]
112651941: granulocyte-macrophage colony-stimulating factor receptor subunit alpha-like isoform X1 [K05066]
IL5RA (112662971): interleukin-5 receptor subunit alpha [K05067]
IL2RA (112658965): interleukin-2 receptor subunit alpha isoform X1 [K05068]
IL4R (112640010): interleukin-4 receptor subunit alpha isoform X1 [K05071]
IL7R (112652729): interleukin-7 receptor subunit alpha isoform X1 [K05072]
112640657: interleukin-9 receptor-like isoform X1 [K05073]
IL9R (112668507): LOW QUALITY PROTEIN: interleukin-9 receptor [K05073]
EPOR (112666540): erythropoietin receptor [K05079]
CSF1R (112651311): macrophage colony-stimulating factor 1 receptor [K05090; EC 2.7.10.1]
KIT (112652143): mast/stem cell growth factor receptor Kit isoform X1 [K05091; EC 2.7.10.1]
FLT3 (112669483): receptor-type tyrosine-protein kinase FLT3 isoform X1 [K05092; EC 2.7.10.1]
IL6 (112670562): interleukin-6 [K05405]
CSF3 (112655620): granulocyte colony-stimulating factor [K05423]
CSF2 (112650098): granulocyte-macrophage colony-stimulating factor [K05427]
IL5 (112650471): interleukin-5 [K05428]
IL7 (112678641): interleukin-7 [K05431]
EPO (112646224): erythropoietin [K05437]
CSF1 (112640696): macrophage colony-stimulating factor 1 isoform X1 [K05453]
FLT3LG (112645147): fms-related tyrosine kinase 3 ligand isoform X3 [K05454]
KITLG (112654459): kit ligand isoform X3 [K05461]
CD44 (112663469): CD44 antigen isoform X2 [K06256]
CD36 (112661297): platelet glycoprotein 4 [K06259]
GP1BA (112647534): platelet glycoprotein Ib alpha chain [K06261]
GP1BB (112676977): platelet glycoprotein Ib beta chain [K06262]
GP9 (112660773): platelet glycoprotein IX [K06263]
112642823: antigen-presenting glycoprotein CD1d [K06448]
112642863: LOW QUALITY PROTEIN: T-cell surface glycoprotein CD1c-like [K06448]
112642864: T-cell surface glycoprotein CD1b-like [K06448]
112642937: T-cell surface glycoprotein CD1a-like isoform X1 [K06448]
CD1E (112642940): T-cell surface glycoprotein CD1e, membrane-associated [K06448]
CD2 (112664138): T-cell surface antigen CD2 [K06449]
112671248: T-cell surface glycoprotein CD3 delta chain [K06450]
112671249: T-cell surface glycoprotein CD3 epsilon chain [K06451]
112671247: T-cell surface glycoprotein CD3 gamma chain [K06452]
CD4 (112675354): T-cell surface glycoprotein CD4 isoform X2 [K06454]
CD5 (112659491): T-cell surface glycoprotein CD5 [K06455]
CD7 (112672972): T-cell surface glycoprotein CD7 [K06457]
CD8A (112664347): T-cell surface glycoprotein CD8 alpha chain [K06458]
CD8B (112664349): T-cell surface glycoprotein CD8 beta chain [K06459]
CD9 (112669075): CD9 antigen [K06460]
ITGAM (112640141): integrin alpha-M isoform X1 [K06461]
CD19 (112640024): B-lymphocyte antigen CD19 isoform X1 [K06465]
MS4A1 (112667816): B-lymphocyte antigen CD20 [K06466]
CD22 (112643526): B-cell receptor CD22 isoform X1 [K06467]
FCER2 (112666428): low affinity immunoglobulin epsilon Fc receptor [K06468]
CD24 (112658468): CD24 antigen [K06469]
125753457: CD24 antigen [K06469]
112645054: CD33 antigen [K06473]
CD34 (112648323): CD34 antigen [K06474]
CD37 (112645156): CD37 antigen [K06475]
ITGA2B (112655470): integrin alpha-IIb isoform X1 [K06476]
ITGA1 (112651694): integrin alpha-1 [K06480]
ITGA2 (112651978): integrin alpha-2 [K06481]
ITGA3 (112655049): integrin alpha-3 [K06482]
ITGA4 (112668203): integrin alpha-4 isoform X1 [K06483]
ITGA5 (112667148): integrin alpha-5 isoform X1 [K06484]
ITGA6 (112668097): integrin alpha-6 isoform X1 [K06485]
ITGB3 (112652894): integrin beta-3 isoform X1 [K06493]
FCGR1A (112664043): high affinity immunoglobulin gamma Fc receptor I [K06498]
TFRC (112641541): transferrin receptor [K06503]
112654589: glycophorin A [K06575]
112641371: MHC class II antigen [K06752]
112641372: MHC class II antigen [K06752]
112641374: MHC class II antigen [K06752]
112641375: MHC class II antigen [K06752]
112641377: MHC class II antigen [K06752]
112641400: MHC class II antigen [K06752]
112641401: MHC class II antigen [K06752]
112641403: MHC class II antigen [K06752]
THPO (112662717): thrombopoietin isoform X1 [K06854]
125755517: immunoglobulin gamma-1 heavy chain-like [K06856]
ANPEP (112653425): aminopeptidase N [K11140; EC 3.4.11.2]

Name of this pathway: Hematopoietic cell lineage - Canis lupus dingo (dingo)
KEGG pathway clud04640
Class: Organismal Systems > Immune system
